Phenylalanine, tyrosine and tryptophan biosynthesis in an organism or community that the file does not name
Subsystem of M1_S149.asm1 (Gibbons-Lab/2023_cdiff_venturelli), a genome-scale metabolic model of an organism or community that the file does not name. It holds 6 reactions and 7 genes.
The model file names no subsystems; reactions are grouped by the subsystem or pathway that their identifiers have in BiGG, VMH, KEGG or MetaCyc, so a group may be only a fragment of its pathway.

- L-Glutamate + H+ + Prephenate <=> L-Arogenate + 2-Oxoglutarate in the cytosol. Prephenate transaminase, no gene assigned.
- L-Arogenate + NAD+ => CO2 + H+ + NADH + L-Tyrosine in the cytosol. ARNO, encoded by M1_S149_k141_52_257.
- L-Arogenate => CO2 + H2O + L-Phenylalanine in the cytosol. L-Arogenate hydro-lyase (EC 4.2.1.51, 4.2.1.91), encoded by M1_S149_k141_52_260.
- 3-(4-Hydroxyphenyl)pyruvate + H+ <=> 4-Hydroxyphenylacetaldehyde + CO2 in the cytosol. C4HP, encoded by M1_S149_k141_52_79.
- 4-Hydroxyphenylacetate + H+ => CO2 + 4-methylphenol in the cytosol. HPH4CL, encoded by M1_S149_k141_58_86 and M1_S149_k141_58_87 and M1_S149_k141_58_88.
- 3-Dehydroshikimate + H+ + NADH => NAD+ + Shikimate in the cytosol. SKDH_1, encoded by M1_S149_k141_28_12.